361854.0 (lanl/friendlyNets): Galactose metabolism
Organism: Bifidobacterium parmae
12 reactions and 11 genes.
The model file names no subsystems; reactions are grouped by the subsystem or pathway that their identifiers have in BiGG, VMH, KEGG or MetaCyc, so a group may be only a fragment of its pathway.

reaction | equation | compartment | EC | gene rule | PMID
UDPglucose 4-epimerase | UDP-glucose <-> UDP-galactose | cytosol | 5.1.3.2 | WP_101621324.1 | -
UDP-D-galactopyranose furanomutase | UDP-galactose <-> UDP-D-galacto-1,4-furanose | cytosol | 5.4.99.9 | WP_101622293.1 | -
UDPglucose:alpha-D-galactose-1-phosphate uridylyltransferase | UDP-glucose + D-Galactose 1-phosphate <-> UDP-galactose + Glucose-1-phosphate | cytosol | 2.7.7.12 | WP_101621357.1 | -
Protein-N(pai)-phosphohistidine:sugar N(pai)-phosphotransferase | Dulcose + Protein N-pros-phosphohistidine <-> Protein histidine + Galactitol 1-phosphate | cytosol | 2.7.1.69 | WP_101621747.1 | -
N-Acetyl-D-galactosamine 6-phosphate amidohydrolase | N-Acetyl-D-galactosamine 6-phosphate + H2O <-> D-Galactosamine 6-phosphate + Acetate | cytosol | 3.5.1.25 | WP_207764543.1 or WP_101621312.1 | -
a-galactosidase (stachyose) | Stachyose + H2O -> Galactose + Melitose | cytosol | 3.2.1.22 | WP_165784863.1 or WP_101622221.1 or WP_101622190.1 | -
melibiose galactohydrolase | Melibiose + H2O <-> D-Glucose + Galactose | cytosol | 3.2.1.22 | WP_165784863.1 or WP_101622221.1 or WP_101622190.1 | -
ATP:D-galactose 1-phosphotransferase | ATP + Galactose -> ADP + H+ + D-Galactose 1-phosphate | cytosol | 2.7.1.6 | WP_101621358.1 | -
UTP:alpha-D-galactose-1-phosphate uridylyltransferase | D-Galactose 1-phosphate + UTP -> PPi + UDP-galactose | cytosol | 2.7.7.10 | WP_101621357.1 | -
Raffinose galactohydrolase | Melitose + H2O -> Sucrose + Galactose | cytosol | 3.2.1.22 | WP_165784863.1 or WP_101622221.1 or WP_101622190.1 | -
sucrose glucohydrolase | Sucrose + H2O -> D-Glucose + D-Fructose | cytosol | 3.2.1.10, 3.2.1.20, 3.2.1.48 | WP_101622031.1 | -
rxn03838 | Manninotriose + H2O -> Galactose + Melibiose | cytosol | 3.2.1.22 | WP_165784863.1 or WP_101622221.1 or WP_101622190.1 | -

Genes: WP_101621324.1, WP_101622031.1, WP_101622293.1, WP_101621747.1, WP_165784863.1, WP_101622221.1, WP_101622190.1, WP_101621357.1, WP_207764543.1, WP_101621312.1, WP_101621358.1